One subsystem of CAKI_1_Zielinski_2017_core (PhysiCelldFBA/dfba_sbml_models), a genome-scale metabolic model of Homo sapiens: 21 reactions and 22 genes.
The model file names no subsystems; reactions are grouped by the subsystem or pathway that their identifiers have in BiGG, VMH, KEGG or MetaCyc, so a group may be only a fragment of its pathway.

reaction | equation | compartment | EC | gene rule | PMID
isoleucine transaminase | 2-Oxoglutarate + L-Isoleucine ⇌ (S)-3-Methyl-2-oxopentanoate + L-Glutamate | cytosol | 2.6.1.42 | BCAT1 | -
leucine transaminase | 2-Oxoglutarate + L-Leucine ⇌ 4-Methyl-2-oxopentanoate + L-Glutamate | cytosol | 2.6.1.42, 2.6.1.6, 2.6.1.67 | BCAT1 | -
valine transaminase | 2-Oxoglutarate + L-Valine ⇌ 3-Methyl-2-oxobutanoate + L-Glutamate | cytosol | 2.6.1.42, 2.6.1.6 | BCAT1 | -
2-oxoisovalerate dehydrogenase (acylating; 4-methyl-2-oxopentaoate), mitochondrial | 4-Methyl-2-oxopentanoate + CoA + NAD+ → CO2 + Isovaleryl-CoA + NADH | mitochondrion | 1.2.1, 1.2.1.25 | (BCKDHA and BCKDHB and DBT and DLD) or (BCKDHA and BCKDHB and DBT and DLD) | -
acyl-CoA dehydrogenase (isovaleryl-CoA), mitochondrial | FAD + Isovaleryl-CoA → 3-Methylbut-2-enoyl-CoA + FADH2 | mitochondrion | 1.3.8.4, 1.3.8.7, 1.3.99.10 | IVD | -
methylcrotonoyl-CoA carboxylase, mitochondrial | 3-Methylbut-2-enoyl-CoA + ATP + Bicarbonate ⇌ 3-Methylglutaconyl-CoA + ADP + H+ + Phosphate | mitochondrion | 6.4.1.4 | MCCC1 and MCCC2 | -
methylglutaconyl-CoA hydratase (reversible), mitochondrial | 3-Methylglutaconyl-CoA + H2O ⇌ Hydroxymethylglutaryl-CoA | mitochondrion | 4.2.1.18 | AUH | -
2-oxoisovalerate dehydrogenase (acylating; 3-methyl-2-oxobutanoate), mitochondrial | 3-Methyl-2-oxobutanoate + CoA + NAD+ → CO2 + Isobutyryl-CoA + NADH | mitochondrion | 1.2.1.25 | (BCKDHA and BCKDHB and DBT and DLD) or (BCKDHA and BCKDHB and DBT and DLD) | -
acyl-CoA dehydrogenase (isobutyryl-CoA), mitochondrial | FAD + Isobutyryl-CoA → 2-Methylprop-2-enoyl-CoA + FADH2 | mitochondrion | 1.3.8, 1.3.99.3 | ACADM or ACAD8 | -
3-hydroxyacyl-CoA dehydratase (3-hydroxyisobutyryl-CoA) (mitochondria) | 2-Methylprop-2-enoyl-CoA + H2O ⇌ (S)-3-Hydroxyisobutyryl-CoA | mitochondrion | 4.2.1.17 | ECHS1 or (HADHA and HADHB) | -
3-hydroxyisobutyryl-CoA hydrolase, mitochondrial | (S)-3-Hydroxyisobutyryl-CoA + H2O → 3-Hydroxy-2-methylpropanoate + CoA + H+ | mitochondrion | 3.1.2.4 | - | -
3-hydroxyisobutyrate dehydrogenase, mitochondrial | 3-Hydroxy-2-methylpropanoate + NAD+ ⇌ 2-Methyl-3-oxopropanoate + H+ + NADH | mitochondrion | 1.1.1.31 | HIBADH | -
malonate-semialdehyde dehydrogenase (acetylating), mitochondrial | 2-Methyl-3-oxopropanoate + CoA + NAD+ → H+ + (R)-Methylmalonyl-CoA + NADH | mitochondrion | 1.2.1.18 | - | -
methylmalonyl-CoA epimerase/racemase | (R)-Methylmalonyl-CoA ⇌ (S)-Methylmalonyl-CoA | mitochondrion | 5.1.99.1 | MCEE | -
methylmalonyl-CoA mutase | (R)-Methylmalonyl-CoA ⇌ Succinyl-CoA | mitochondrion | 5.4.99.2 | MMUT | -
2-oxoisovalerate dehydrogenase (acylating; 3-methyl-2-oxopentanoate), mitochondrial | (S)-3-Methyl-2-oxopentanoate + CoA + NAD+ → 2-Methylbutanoyl-CoA + CO2 + NADH | mitochondrion | 1.2.1, 1.2.1.25 | (BCKDHA and BCKDHB and DBT and DLD) or (BCKDHA and BCKDHB and DBT and DLD) | -
acyl-CoA dehydrogenase (2-methylbutanoyl-CoA), mitochondrial | 2-Methylbutanoyl-CoA + FAD → trans-2-Methylbut-2-enoyl-CoA + FADH2 | mitochondrion | 1.3.99.3 | ACADSB or ACADM | -
2-Methylprop-2-enoyl-CoA (2-Methylbut-2-enoyl-CoA), mitochondrial | trans-2-Methylbut-2-enoyl-CoA + H2O ⇌ (S)-3-Hydroxy-2-methylbutyryl-CoA | mitochondrion | 4.2.1.17 | ECHS1 or (HADHA and HADHB) | -
3-hydroxyacyl-CoA dehydrogenase (2-Methylacetoacetyl-CoA), mitochondrial | (S)-3-Hydroxy-2-methylbutyryl-CoA + NAD+ ⇌ 2-Methyl-3-acetoacetyl-CoA + H+ + NADH | mitochondrion | 1.1.1.178, 1.1.1.35 | HSD17B10 | -
acetyl-CoA C-acetyltransferase, mitochondrial | 2-Methyl-3-acetoacetyl-CoA + CoA ⇌ Acetyl-CoA + Propanoyl-CoA | mitochondrion | 2.3.1.16, 2.3.1.9 | ACAT1 | -
Propionyl-CoA carboxylase, mitochondrial | ATP + Bicarbonate + Propanoyl-CoA → ADP + H+ + (S)-Methylmalonyl-CoA + Phosphate | mitochondrion | 6.4.1.3 | PCCA and PCCB | -

Genes: ACAT1, ACADSB, ACADM, IVD, ACAD8, ECHS1, HADHA, HADHB, HSD17B10, HIBADH, BCAT1, MCCC1, MCCC2, AUH, MCEE, MMUT, BCKDHA, BCKDHB, DBT, DLD, PCCA, PCCB

Subsystem: Valine, leucine, and isoleucine metabolism